Metabolite Repair in an organism or community that the file does not name
Subsystem of LF_bin_3_pep (JianfengLiu1/Biohydrogen_GEMs_iMeta), a genome-scale metabolic model of an organism or community that the file does not name. It holds 6 reactions and 1 gene.
The model file names no subsystems; reactions are grouped by the subsystem or pathway that their identifiers have in BiGG, VMH, KEGG or MetaCyc, so a group may be only a fragment of its pathway.

1. NADH hydratase (NADHHR)
   H2O + Nicotinamide adenine dinucleotide - reduced => (R)-NADHX  (cytosol)
   Genes: none (spontaneous)

2. NADHX epimerase (NADHXE)
   Adenosine 5'-(3-{5-[(2S)-5-carbamoyl-2-hydroxy-3,4-dihydropyridin-1-yl]-5-deoxy-?-D-ribofuranosyl} dihydrogen diphosphate) <=> (R)-NADHX  (cytosol)
   Genes: LF_bin_3_GM000739

3. NADHX dehydratase (NADHXD)
   ADP + Adenosine 5'-(3-{5-[(2S)-5-carbamoyl-2-hydroxy-3,4-dihydropyridin-1-yl]-5-deoxy-?-D-ribofuranosyl} dihydrogen diphosphate) => AMP + H+ + Nicotinamide adenine dinucleotide - reduced + Phosphate  (cytosol)
   Genes: LF_bin_3_GM000739

4. NADPH hydratase (NADPHHR)
   H2O + Nicotinamide adenine dinucleotide phosphate - reduced => (R)-NADPHX  (cytosol)
   Genes: none (spontaneous)

5. NADPHX epimerase (NADPHXE)
   (R)-NADPHX <=> (S)-NADPHX  (cytosol)
   Genes: LF_bin_3_GM000739

6. NADPHX dehydratase (NADPHXD)
   ADP + (S)-NADPHX => AMP + H+ + Nicotinamide adenine dinucleotide phosphate - reduced + Phosphate  (cytosol)
   Genes: LF_bin_3_GM000739